Diaphorobacter-nitroreducens (paromita98/RECONSTRUCTION-OF-GENOME-SCALE-METABOLIC-MODEL): fatty acid beta-oxidation I
Organism: Diaphorobacter nitroreducens
67 reactions and 9 genes.

reaction | equation | compartment | EC | gene rule | PMID
rxn00598_c0: Succinyl-CoA:acetyl-CoA C-acyltransferase | CoA + 3-Oxoadipyl-CoA -> Acetyl-CoA + Succinyl-CoA | cytosol | 2.3.1.9, 2.3.1.16 | NZ_CP016278_1_1199735_1200904 or NZ_CP016278_1_824498_825670 | -
rxn00676_c0: acetyl-CoA:propanoyl-CoA 2-C-acetyltransferase | Acetyl-CoA + Propionyl-CoA <-> CoA + 2-Methylacetoacetyl-CoA | cytosol | 2.3.1.9, 2.3.1.16 | NZ_CP016278_1_1199735_1200904 or NZ_CP016278_1_824498_825670 | -
rxn00874_c0: butanoyl-CoA:acetyl-CoA C-butanoyltransferase | Acetyl-CoA + Butyryl-CoA <-> CoA + 3-Oxohexanoyl-CoA | cytosol | 2.3.1.9, 2.3.1.16 | NZ_CP016278_1_1199735_1200904 or NZ_CP016278_1_824498_825670 | -
rxn03249_c0: (S)-Hydroxyhexanoyl-CoA:NAD+ oxidoreductase | NAD + (S)-Hydroxyhexanoyl-CoA <-> H+ + NADH + 3-Oxohexanoyl-CoA | cytosol | 1.1.1.35 | NZ_CP016278_1_3775333_3777411 or NZ_CP016278_1_683472_685577 | -
rxn02680_c0: Octanoyl-CoA:acetyl-CoA C-acyltransferase | Acetyl-CoA + Octanoyl-CoA <-> CoA + 3-Oxodecanoyl-CoA | cytosol | 2.3.1.9, 2.3.1.16 | NZ_CP016278_1_1199735_1200904 or NZ_CP016278_1_824498_825670 | -
rxn03244_c0: (S)-Hydroxydecanoyl-CoA:NAD+ oxidoreductase | NAD + (S)-Hydroxydecanoyl-CoA <-> H+ + NADH + 3-Oxodecanoyl-CoA | cytosol | 1.1.1.35 | NZ_CP016278_1_3775333_3777411 or NZ_CP016278_1_683472_685577 | -
rxn02804_c0: myristoyl-CoA:acetylCoA C-myristoyltransferase | Acetyl-CoA + Myristoyl-CoA <-> CoA + 3-Oxopalmitoyl-CoA | cytosol | 2.3.1.9, 2.3.1.16 | NZ_CP016278_1_1199735_1200904 or NZ_CP016278_1_824498_825670 | -
rxn03239_c0: (S)-3-Hydroxyhexadecanoyl-CoA:NAD+ oxidoreductase | NAD + (S)-3-Hydroxyhexadecanoyl-CoA <-> H+ + NADH + 3-Oxopalmitoyl-CoA | cytosol | 1.1.1.35 | NZ_CP016278_1_3775333_3777411 or NZ_CP016278_1_683472_685577 | -
rxn03243_c0: Decanoyl-CoA:acetyl-CoA C-acyltransferase | Acetyl-CoA + Decanoyl-CoA <-> CoA + 3-Oxododecanoyl-CoA | cytosol | 2.3.1.9, 2.3.1.16 | NZ_CP016278_1_1199735_1200904 or NZ_CP016278_1_824498_825670 | -
rxn03242_c0: (S)-3-Hydroxydodecanoyl-CoA:NAD+ oxidoreductase | NAD + (S)-3-Hydroxydodecanoyl-CoA <-> H+ + NADH + 3-Oxododecanoyl-CoA | cytosol | 1.1.1.35 | NZ_CP016278_1_3775333_3777411 or NZ_CP016278_1_683472_685577 | -
rxn03248_c0: Hexanoyl-CoA:acetyl-CoA C-acyltransferase | Acetyl-CoA + Hexanoyl-CoA <-> CoA + 3-Oxooctanoyl-CoA | cytosol | 2.3.1.9, 2.3.1.16 | NZ_CP016278_1_1199735_1200904 or NZ_CP016278_1_824498_825670 | -
rxn03246_c0: (S)-Hydroxyoctanoyl-CoA:NAD+ oxidoreductase | NAD + (S)-Hydroxyoctanoyl-CoA <-> H+ + NADH + 3-Oxooctanoyl-CoA | cytosol | 1.1.1.35 | NZ_CP016278_1_3775333_3777411 or NZ_CP016278_1_683472_685577 | -
rxn03796_c0: rxn03796 | CoA + Benzoyl acetyl-CoA <-> H+ + Acetyl-CoA + Benzoyl-CoA | cytosol | 2.3.1.9, 2.3.1.16 | NZ_CP016278_1_1199735_1200904 or NZ_CP016278_1_824498_825670 | -
rxn05831_c0: Acyl-CoA:acetyl-CoA C-acyltransferase | Acetyl-CoA + Acyl-CoA <-> CoA + 3-Oxoacyl-CoA | cytosol | 2.3.1.9, 2.3.1.16 | NZ_CP016278_1_1199735_1200904 or NZ_CP016278_1_824498_825670 | -
rxn06037_c0: (3S)-3-Hydroxyacyl-CoA:NAD+ oxidoreductase | NAD + (S)-3-Hydroxyacyl-CoA <-> H+ + NADH + 3-Oxoacyl-CoA | cytosol | 1.1.1.35 | NZ_CP016278_1_3775333_3777411 or NZ_CP016278_1_683472_685577 | -
rxn06510_c0: Lauroyl-CoA:acetyl-CoA C-acyltransferase | Acetyl-CoA + Lauroyl-CoA <-> CoA + 3-Oxotetradecanoyl-CoA | cytosol | 2.3.1.9, 2.3.1.16 | NZ_CP016278_1_1199735_1200904 or NZ_CP016278_1_824498_825670 | -
rxn06777_c0: (S)-3-Hydroxytetradecanoyl-CoA:NAD+ oxidoreductase | H+ + NADH + 3-Oxotetradecanoyl-CoA -> NAD + (S)-3-Hydroxytetradecanoyl-CoA | cytosol | 1.1.1.35 | NZ_CP016278_1_3775333_3777411 or NZ_CP016278_1_683472_685577 | -
rxn03241_c0: (S)-3-Hydroxytetradecanoyl-CoA hydro-lyase | (S)-3-Hydroxytetradecanoyl-CoA <-> H2O + (2E)-Tetradecenoyl-CoA | cytosol | 4.2.1.17 | NZ_CP016278_1_3775399_3777378 or NZ_CP016278_1_683529_685577 | -
rxn07681_c0: rxn07681 | Acetyl-CoA + OPC6-CoA <-> CoA + 3-Oxo-OPC8-CoA | cytosol | 2.3.1.9, 2.3.1.16 | NZ_CP016278_1_1199735_1200904 or NZ_CP016278_1_824498_825670 | -
rxn07680_c0: rxn07680 | NAD + 3-Hydroxy-OPC8-CoA <-> H+ + NADH + 3-Oxo-OPC8-CoA | cytosol | 1.1.1.35 | NZ_CP016278_1_3775333_3777411 or NZ_CP016278_1_683472_685577 | -
rxn07685_c0: rxn07685 | Acetyl-CoA + OPC4-CoA <-> CoA + 3-Oxo-OPC6-CoA | cytosol | 2.3.1.9, 2.3.1.16 | NZ_CP016278_1_1199735_1200904 or NZ_CP016278_1_824498_825670 | -
rxn07684_c0: rxn07684 | NAD + 3-Hydroxy-OPC6-CoA <-> H+ + NADH + 3-Oxo-OPC6-CoA | cytosol | 1.1.1.35 | NZ_CP016278_1_3775333_3777411 or NZ_CP016278_1_683472_685577 | -
rxn07689_c0: rxn07689 | Acetyl-CoA + (+)-7-Isojasmonic acid CoA <-> CoA + 3-Oxo-OPC4-CoA | cytosol | 2.3.1.9, 2.3.1.16 | NZ_CP016278_1_1199735_1200904 or NZ_CP016278_1_824498_825670 | -
rxn07688_c0: rxn07688 | NAD + 3-Hydroxy-OPC4-CoA <-> H+ + NADH + 3-Oxo-OPC4-CoA | cytosol | 1.1.1.35 | NZ_CP016278_1_3775333_3777411 or NZ_CP016278_1_683472_685577 | -
rxn07727_c0: rxn07727 | Acetyl-CoA + (4Z,7Z,10Z,13Z,16Z,19Z)-Docosahexaenoyl-CoA <-> CoA + (6Z,9Z,12Z,15Z,18Z,21Z)-3-Oxotetracosahexa-6,9,12,15,18,21-enoyl-CoA | cytosol | 2.3.1.9, 2.3.1.16 | NZ_CP016278_1_1199735_1200904 or NZ_CP016278_1_824498_825670 | -
rxn07743_c0: rxn07743 | Acetyl-CoA + (4Z,7Z,10Z,13Z,16Z)-Docosapentaenoyl-CoA <-> CoA + (6Z,9Z,12Z,15Z,18Z)-3-Oxotetracosapenta-6,9,12,15,18-enoyl-CoA | cytosol | 2.3.1.9, 2.3.1.16 | NZ_CP016278_1_1199735_1200904 or NZ_CP016278_1_824498_825670 | -
rxn07880_c0: 7-methyl-3-oxo-6-octenoyl-CoA:acetyl-CoA C-acyltransferase | CoA + 7-Methyl-3-oxo-6-octenoyl-CoA <-> Acetyl-CoA + 5-Methylhex-4-enoyl-CoA | cytosol | 2.3.1.9, 2.3.1.16 | NZ_CP016278_1_1199735_1200904 or NZ_CP016278_1_824498_825670 | -
rxn07884_c0: 3-methylcrotonyl-CoA:acetyl-CoA C-acyltransferase | CoA + 5-Methyl-3-oxo-4-hexenoyl-CoA <-> H+ + Acetyl-CoA + Dimethylacryloyl-CoA | cytosol | 2.3.1.9, 2.3.1.16 | NZ_CP016278_1_1199735_1200904 or NZ_CP016278_1_824498_825670 | -
rxn02888_c0: 3-Hydroxyisopentyl-CoA hydro-lyase | 3-Hydroxyisovaleryl-CoA <-> H2O + H+ + Dimethylacryloyl-CoA | cytosol | 4.2.1.17 | NZ_CP016278_1_3775399_3777378 or NZ_CP016278_1_683529_685577 | -
rxn01451_c0: (S)-3-Hydroxybutanoyl-CoA:NAD+ oxidoreductase | NAD + (S)-3-Hydroxybutyryl-CoA <-> H+ + NADH + Acetoacetyl-CoA | cytosol | 1.1.1.35 | NZ_CP016278_1_3775333_3777411 or NZ_CP016278_1_683472_685577 | -
rxn02181_c0: 3-Hydroxypropionyl-CoA hydro-lyase | 3-Hydroxypropanoyl-CoA <-> H2O + Acrylyl-CoA | cytosol | 4.2.1.17 | NZ_CP016278_1_3775399_3777378 or NZ_CP016278_1_683529_685577 | -
rxn02345_c0: (S)-3-Hydroxybutanoyl-CoA 3-epimerase | (S)-3-Hydroxybutyryl-CoA <-> (R)-3-Hydroxybutanoyl-CoA | cytosol | 5.1.2.3 | NZ_CP016278_1_3775399_3777387 or NZ_CP016278_1_683472_685463 | -
rxn02869_c0: 3-cis-Dodecenoyl-CoA delta3-cis-delta2-trans-isomerase | (3Z)-Dodecenoyl-CoA <-> H+ + (2E)-Dodecenoyl-CoA | cytosol | 5.3.3.8 | NZ_CP016278_1_3775399_3777378 or NZ_CP016278_1_683529_685577 | -
rxn02911_c0: (S)-3-Hydroxydodecanoyl-CoA hydro-lyase | (S)-3-Hydroxydodecanoyl-CoA <-> H2O + (2E)-Dodecenoyl-CoA | cytosol | 4.2.1.17 | NZ_CP016278_1_3775399_3777378 or NZ_CP016278_1_683529_685577 | -
rxn02934_c0: (2S,3S)-3-Hydroxy-2-methylbutanoyl-CoA hydro-liase | 2-methyl-3-hydroxy-butyryl-CoA <-> H2O + Tiglyl-CoA | cytosol | 4.2.1.17 | NZ_CP016278_1_3775399_3777378 or NZ_CP016278_1_683529_685577 | -
rxn13450_c0: Enoyl-CoA-hydratase-1 | H2O + H+ + Tiglyl-CoA <-> 3-Hydroxy-2-methyl-butyryl-CoA | cytosol | 4.2.1.17 | NZ_CP016278_1_3775399_3777378 or NZ_CP016278_1_683529_685577 | -
rxn02949_c0: (S)-3-Hydroxyisobutyryl-CoA hydro-lyase | H2O + Methacrylyl-CoA <-> (S)-3-Hydroxyisobutyryl-CoA | cytosol | 4.2.1.17 | NZ_CP016278_1_3775399_3777378 or NZ_CP016278_1_683529_685577 | -
rxn03240_c0: (S)-3-Hydroxyhexadecanoyl-CoA hydro-lyase | (S)-3-Hydroxyhexadecanoyl-CoA <-> H2O + (2E)-Hexadecenoyl-CoA | cytosol | 4.2.1.17 | NZ_CP016278_1_3775399_3777378 or NZ_CP016278_1_683529_685577 | -
rxn03245_c0: (S)-Hydroxydecanoyl-CoA hydro-lyase | (S)-Hydroxydecanoyl-CoA <-> H2O + (2E)-Decenoyl-CoA | cytosol | 4.2.1.17 | NZ_CP016278_1_3775399_3777378 or NZ_CP016278_1_683529_685577 | -
rxn03247_c0: (S)-Hydroxyoctanoyl-CoA hydro-lyase | (S)-Hydroxyoctanoyl-CoA <-> H2O + (2E)-Octenoyl-CoA | cytosol | 4.2.1.17 | NZ_CP016278_1_3775399_3777378 or NZ_CP016278_1_683529_685577 | -
rxn03250_c0: (S)-Hydroxyhexanoyl-CoA hydro-lyase | (S)-Hydroxyhexanoyl-CoA <-> H2O + (2E)-Hexenoyl-CoA | cytosol | 4.2.1.17 | NZ_CP016278_1_3775399_3777378 or NZ_CP016278_1_683529_685577 | -
rxn03254_c0: cis,cis-3,6-Dodecadienoyl-CoA delta3-cis-delta2-trans-isomerase | cis,cis-3,6-Dodecadienoyl-CoA <-> trans,cis-Lauro-2,6-dienoyl-CoA | cytosol | 5.3.3.8 | NZ_CP016278_1_3775399_3777378 or NZ_CP016278_1_683529_685577 | -
rxn03287_c0: 3alpha,7alpha,24-trihydroxy-5beta-cholestanoyl-CoA:NAD+ oxidoreductase | NAD + 3alpha,7alpha,24-Trihydroxy-5beta-cholestanoyl-CoA <-> H+ + NADH + 3alpha,7alpha-Dihydroxy-5beta-24-oxocholestanoyl-CoA | cytosol | 1.1.1.35 | NZ_CP016278_1_3775333_3777411 or NZ_CP016278_1_683472_685577 | -
rxn03288_c0: acetyl-CoA C-acyltransferase, putative / 3-ketoacyl-CoA thiolase, putative | CoA + 3alpha,7alpha-Dihydroxy-5beta-24-oxocholestanoyl-CoA -> Propionyl-CoA + Chenodeoxyglycocholoyl-CoA | cytosol | 2.3.1.9, 2.3.1.16 | NZ_CP016278_1_1199735_1200904 or NZ_CP016278_1_824498_825670 | -
rxn03289_c0: 3alpha,7alpha,12alpha,24-tetrahydroxy-5beta-cholestanoyl-CoA:NAD+ oxidoreductase | NAD + 3alpha,7alpha,12alpha,24-Tetrahydroxy-5beta-cholestanoyl-CoA <-> H+ + NADH + 3alpha,7alpha,12alpha-Trihydroxy-5beta-24-oxocholestanoyl-CoA | cytosol | 1.1.1.35 | NZ_CP016278_1_3775333_3777411 or NZ_CP016278_1_683472_685577 | -
rxn15495_c0: 3alpha,7alpha,12alpha,24-tetrahydroxy-5beta-cholestanoyl-CoA:NAD+ oxidoreductase | NAD + (24R,25R)-3alpha,7alpha,12alpha,24-Tetrahydroxy-5beta-cholestan-26- oyl-CoA <-> H+ + NADH + 3alpha,7alpha,12alpha-Trihydroxy-5beta-24-oxocholestanoyl-CoA | cytosol | 1.1.1.35 | NZ_CP016278_1_3775333_3777411 or NZ_CP016278_1_683472_685577 | -
rxn03860_c0: (3S)-3-Hydroxyacyl-CoA:NAD+ oxidoreductase | NAD + (Hydroxymethylphenyl)succinyl-CoA <-> H+ + NADH + Benzoylsuccinyl-CoA | cytosol | 1.1.1.35 | NZ_CP016278_1_3775333_3777411 or NZ_CP016278_1_683472_685577 | -
rxn04274_c0: cis-2-Methyl-5-isopropylhexa-2,5-dienoyl-CoA hydro-lyase | H2O + cis-2-Methyl-5-isopropylhexa-2,5-dienoyl-CoA <-> 3-Hydroxy-2,6-dimethyl-5-methylene-heptanoyl-CoA | cytosol | 4.2.1.17 | NZ_CP016278_1_3775399_3777378 or NZ_CP016278_1_683529_685577 | -
rxn04275_c0: trans-2-Methyl-5-isopropylhexa-2,5-dienoyl-CoA hydro-lyase | H2O + trans-2-Methyl-5-isopropylhexa-2,5-dienoyl-CoA <-> 3-Hydroxy-2,6-dimethyl-5-methylene-heptanoyl-CoA | cytosol | 4.2.1.17 | NZ_CP016278_1_3775399_3777378 or NZ_CP016278_1_683529_685577 | -
rxn04750_c0: (S)-3-hydroxyacyl-CoA:NAD+ oxidoreductase | H+ + NADH + 3-Oxoadipyl-CoA -> NAD + (3S)-3-Hydroxyadipyl-CoA | cytosol | 1.1.1.35 | NZ_CP016278_1_3775333_3777411 or NZ_CP016278_1_683472_685577 | -
rxn04751_c0: (3S)-3-hydroxyacyl-CoA hydro-lyase | H2O + 5-Carboxy-2-pentenoyl-CoA <-> H+ + (3S)-3-Hydroxyadipyl-CoA | cytosol | 4.2.1.17 | NZ_CP016278_1_3775399_3777378 or NZ_CP016278_1_683529_685577 | -
rxn06216_c0: (3S)-3-Hydroxyacyl-CoA hydro-lyase | (S)-3-Hydroxyacyl-CoA <-> H2O + trans-2-Enoyl-CoA | cytosol | 4.2.1.17 | NZ_CP016278_1_3775399_3777378 or NZ_CP016278_1_683529_685577 | -
rxn06347_c0: (3R)-3-Hydroxyacyl-CoA hydro-lyase | (R)-3-Hydroxyacyl-CoA <-> H2O + cis-2,3-Dehydroacyl-CoA | cytosol | 4.2.1.17 | NZ_CP016278_1_3775399_3777378 or NZ_CP016278_1_683529_685577 | -
rxn06778_c0: (S)-3-Hydroxycapryloyl-CoA 3-epimerase | (S)-3-Hydroxycapryloyl-CoA <-> (R)-3-Hydroxycapryloyl-CoA | cytosol | 5.1.2.3 | NZ_CP016278_1_3775399_3777387 or NZ_CP016278_1_683472_685463 | -
rxn07679_c0: rxn07679 | 3-Hydroxy-OPC8-CoA <-> H2O + trans-2-Enoyl-OPC8-CoA | cytosol | 4.2.1.17 | NZ_CP016278_1_3775399_3777378 or NZ_CP016278_1_683529_685577 | -
rxn07683_c0: rxn07683 | 3-Hydroxy-OPC6-CoA <-> H2O + trans-2-Enoyl-OPC6-CoA | cytosol | 4.2.1.17 | NZ_CP016278_1_3775399_3777378 or NZ_CP016278_1_683529_685577 | -
rxn07687_c0: rxn07687 | 3-Hydroxy-OPC4-CoA <-> H2O + trans-2-Enoyl-OPC4-CoA | cytosol | 4.2.1.17 | NZ_CP016278_1_3775399_3777378 or NZ_CP016278_1_683529_685577 | -
rxn07882_c0: 3-hydroxy-5-methylhex-4-enoyl-CoA hydro-lyase | H2O + (2E)-5-Methylhexa-2,4-dienoyl-CoA <-> 3-Hydroxy-5-methylhex-4-enoyl-CoA | cytosol | 4.2.1.17 | NZ_CP016278_1_3775399_3777378 or NZ_CP016278_1_683529_685577 | -
rxn07883_c0: 3-hydroxy-5-methylhex-4-enoyl-CoA:NAD+ oxidoreductase | NAD + 3-Hydroxy-5-methylhex-4-enoyl-CoA <-> H+ + NADH + 5-Methyl-3-oxo-4-hexenoyl-CoA | cytosol | 1.1.1.35 | NZ_CP016278_1_3775333_3777411 or NZ_CP016278_1_683472_685577 | -
rxn08413_c0: 3-hydroxyacyl-CoA dehydratase (3-hydroxyoctadecanoyl-CoA) | (S)-3-Hydroxyoctadecanoyl-CoA <-> H2O + (2E)-Octadecenoyl-CoA | cytosol | 4.2.1.17 | NZ_CP016278_1_3775399_3777378 or NZ_CP016278_1_683529_685577 | -
rxn08700_c0: 3-hydroxyacyl-CoA dehydrogenase (3-oxooctadecanoyl-CoA) | NAD + (S)-3-Hydroxyoctadecanoyl-CoA -> H+ + NADH + 3-Oxostearoyl-CoA | cytosol | 1.1.1.35 | NZ_CP016278_1_3775333_3777411 or NZ_CP016278_1_683472_685577 | -
rxn08767_c0: 3-ketoacyl-CoA thiolase | CoA + 3-Oxostearoyl-CoA -> H+ + Acetyl-CoA + Palmitoyl-CoA | cytosol | 2.3.1.9, 2.3.1.16 | NZ_CP016278_1_1199735_1200904 or NZ_CP016278_1_824498_825670 | -
rxn08706_c0: hexadecenoyl-coa cis-trans isomerization | Hexadecenoyl-CoA -> H+ + (2E)-Hexadecenoyl-CoA | cytosol | 5.3.3.8 | NZ_CP016278_1_3775399_3777378 or NZ_CP016278_1_683529_685577 | -
rxn09038_c0: Octadecenoyl-coa cis-trans isomerization | Octadecenoyl-CoA -> (2E)-Octadecenoyl-CoA | cytosol | 5.3.3.8 | NZ_CP016278_1_3775399_3777378 or NZ_CP016278_1_683529_685577 | -
rxn09288_c0: tetradecenoyl-coa cis-trans isomerization | Tetradecenoyl-CoA -> H+ + (2E)-Tetradecenoyl-CoA | cytosol | 5.3.3.8 | NZ_CP016278_1_3775399_3777378 or NZ_CP016278_1_683529_685577 | -
rxn11152_c0: Enoyl-CoA hydratase | H2O + H+ + Methacrylyl-CoA <-> 3-Hydroxyisobutyryl-CoA | cytosol | 4.2.1.17 | NZ_CP016278_1_3775399_3777378 or NZ_CP016278_1_683529_685577 | -
rxn15510_c0: 3-Hydroxy-2-methylpropanoate:NAD+ oxidoreductase | NAD + (2R)-3-hydroxy-2-methylpropanoate <-> H+ + NADH + (2S)-2-methyl-3-oxopropanoate | cytosol | 1.1.1.35 | NZ_CP016278_1_3775333_3777411 or NZ_CP016278_1_683472_685577 or NZ_CP016278_1_1116333_1117208 | -

Genes: NZ_CP016278_1_1199735_1200904, NZ_CP016278_1_824498_825670, NZ_CP016278_1_3775333_3777411, NZ_CP016278_1_683472_685577, NZ_CP016278_1_3775399_3777378, NZ_CP016278_1_683529_685577, NZ_CP016278_1_3775399_3777387, NZ_CP016278_1_683472_685463, NZ_CP016278_1_1116333_1117208